Path2Models BMID000000141549: Riboflavin metabolism
Organism: Aquifex aeolicus (strain VF5)
10 reactions and 12 genes.
The model assigns no subsystems; reactions are grouped by the KEGG pathway of their KEGG reaction, so a group may be only a fragment of its pathway. Arrows are two-way because the pipeline did not curate directions.

reaction | equation | compartment | EC | gene rule | PMID
ATP:FMN adenylyltransferase | H(+) + ATP + flavin mononucleotide <-> diphosphate(3-) + FAD | intracellular | 2.7.7.2 | aq_139 or MetaCyc_GJBH_110_MONOMER | -
GTP 7,8-8,9-dihydrolase (diphosphate-forming) | 3 H2O + GTP <-> 2 H(+) + diphosphate(3-) + formate + 2,5-diamino-4-hydroxy-6-(5-phosphonatoribosylamino)pyrimidine(3-) | intracellular | 3.5.4.25 | aq_350 or MetaCyc_GJBH_258_MONOMER | -
2,5-Diamino-6-hydroxy-4-(5-phosphoribosylamino)-pyrimidine 2-aminohydrolase | H(+) + H2O + 2,5-diamino-4-hydroxy-6-(5-phosphonatoribosylamino)pyrimidine(3-) <-> NH4(+) + 5-amino-6-(5-phospho-D-ribosylamino)uracil | intracellular | 3.5.4.26 | aq_138 or MetaCyc_GJBH_109_MONOMER or MetaCyc_GJBH_326_MONOMER | -
5-amino-6-(5-phosphoribitylamino)uracil:NADP+ 1'-oxidoreductase | H(+) + 5-amino-6-(5-phospho-D-ribosylamino)uracil + NADPH <-> 5-amino-6-(5-phospho-D-ribitylamino)uracil + NADP(+) | intracellular | 1.1.1.193 | aq_138 or aq_436 or MetaCyc_GJBH_109_MONOMER | -
R07280 | 5-amino-6-(D-ribitylamino)uracil + phosphate <-> 5-amino-6-(5-phospho-D-ribitylamino)uracil + H2O | intracellular | 3.1.3.- | - | -
D-ribulose 5-phosphate formate-lyase (L-3,4-dihydroxybutan-2-one 4-phosphate-forming) | H(+) + 1-deoxy-L-glycero-tetrulose 4-phosphate + formate <-> D-ribulose 5-phosphate(2-) | intracellular | 4.1.99.12 | aq_350 or MetaCyc_GJBH_258_MONOMER | -
ATP:riboflavin 5'-phosphotransferase | H(+) + flavin mononucleotide + ADP <-> riboflavin + ATP | intracellular | 2.7.1.26 | aq_139 or MetaCyc_GJBH_110_MONOMER | -
6,7-Dimethyl-8-(1-D-ribityl)lumazine:6,7-dimethyl-8-(1-D-ribityl)lumazine 2,3-butanediyltransferase | H(+) + riboflavin + 5-amino-6-(D-ribitylamino)uracil <-> H(+) + 2 6,7-dimethyl-8-(1-D-ribityl)lumazine | intracellular | 2.5.1.9 | aq_1707 or MetaCyc_GJBH_1221_MONOMER | -
5-amino-6-(D-ribitylamino)uracil butanedionetransferase | H(+) + 6,7-dimethyl-8-(1-D-ribityl)lumazine + 2 H2O + phosphate <-> H(+) + 1-deoxy-L-glycero-tetrulose 4-phosphate + 5-amino-6-(D-ribitylamino)uracil | intracellular | 2.5.1.78, 2.5.1.9 | aq_132 or MetaCyc_GJBH_104_MONOMER | -
CTP:riboflavin 5'-phosphotransferase | H(+) + CDP + flavin mononucleotide <-> riboflavin + CTP(3-) | intracellular | 2.7.1.161 | aq_139 | -

Genes: aq_350, MetaCyc_GJBH_258_MONOMER, aq_139, MetaCyc_GJBH_110_MONOMER, aq_138, MetaCyc_GJBH_109_MONOMER, MetaCyc_GJBH_326_MONOMER, aq_436, aq_132, MetaCyc_GJBH_104_MONOMER, aq_1707, MetaCyc_GJBH_1221_MONOMER